One subsystem of KBase model GCF_000832605.1, a genome-scale metabolic model of Bacillus mycoides: 5 reactions and 13 genes.
The model file names no subsystems; reactions are grouped by the subsystem or pathway that their identifiers have in BiGG, VMH, KEGG or MetaCyc, so a group may be only a fragment of its pathway.

- NAD + BDOH <-> NADH + H+ + ACTN in the cytosol. (R,R)-Butane-2,3-diol:NAD+ oxidoreductase (EC 1.1.1.4), encoded by BG05_RS27800.
- Acetate + Butyryl-CoA <-> Acetyl-CoA + Butyrate in the cytosol. Butanoyl-CoA:acetate CoA-transferase (EC 2.8.3.8), encoded by BG05_RS20355 and BG05_RS20360.
- ATP + Butyrate <-> ADP + Butanoylphosphate in the cytosol. ATP:butanoate 1-phosphotransferase (EC 2.7.2.7), encoded by BG05_RS11085.
- NADH + H+ + Butanal <-> NAD + n-Butanol in the cytosol. rxn02527 (EC 1.1.1.-), encoded by BG05_RS13355.
- ATP + CoA + Acetoacetate -> PPi + AMP + H+ + Acetoacetyl-CoA in the cytosol. Acetoacetate:CoA ligase (AMP-forming) (EC 6.2.1.16), encoded by BG05_RS14785 and BG05_RS18705 and BG05_RS21895 and BG05_RS13800 and BG05_RS26730 and BG05_RS18995 and BG05_RS25590 and BG05_RS09390.

Subsystem: Butanoate metabolism